Cardiolipin Biosynthesis CL(13:0/13:0/15:0/a-17:0) (SMP0225089)

Organism: Homo sapiens
Category: Metabolite Pathway / Metabolic

Reactions among these elements
1. Dihydroxyacetone phosphate + NADH => Glycerol 3-phosphate + NAD; enzyme: Glycerol-3-phosphate dehydrogenase [NAD(+)], cytoplasmic (GPD1)

Proteins
Glycerol-3-phosphate dehydrogenase [NAD(+)], cytoplasmic (GPD1, P21695); 1-Acyl-sn-glycerol-3-phosphate acyltransferase epsilon (AGPAT5, Q9NUQ2); Phosphatidate cytidylyltransferase 2 (CDS2, O95674); CDP-diacylglycerol--glycerol-3-phosphate 3-phosphatidyltransferase, mitochondrial (PGS1, Q32NB8); Phosphatidylglycerophosphatase and protein-tyrosine phosphatase 1 (PTPMT1, Q8WUK0); Cardiolipin synthase (CRLS1, Q9UJA2); Glycerol-3-phosphate acyltransferase

Genes in the diagram
GPAM

Metabolites
Coenzyme A; Cytidine monophosphate; Cytidine triphosphate; Dihydroxyacetone phosphate; Glycerol 3-phosphate; Hydrogen Ion; NAD; NADH; PG(16:0/16:0); Phosphate; Pyrophosphate; Tridecanoyl-CoA; Water

Description
Cardiolipin (CL) is an important component of the inner mitochondrial membrane where it constitutes about 20% of the total lipid composition. It is essential for the optimal function of numerous enzymes that are involved in mitochondrial energy metabolism (Wikipedia). Cardiolipin biosynthesis occurs mainly in the mitochondria, but there also exists an alternative synthesis route for CDP-diacylglycerol that takes place in the endoplasmic reticulum. This second route may supplement this pathway. All membrane-localized enzymes are coloured dark green in the image. First, dihydroxyacetone phosphate (or glycerone phosphate) from glycolysis is used by the cytosolic enzyme glycerol-3-phosphate dehydrogenase [NAD(+)] to synthesize sn-glycerol 3-phosphate. Second, the mitochondrial outer membrane enzyme glycerol-3-phosphate acyltransferase esterifies an acyl-group to the sn-1 position of sn-glycerol 3-phosphate to form 1-acyl-sn-glycerol 3-phosphate (lysophosphatidic acid or LPA). Third, the enzyme 1-acyl-sn-glycerol-3-phosphate acyltransferase converts LPA into phosphatidic acid (PA or 1,2-diacyl-sn-glycerol 3-phosphate) by esterifying an acyl-group to the sn-2 position of the glycerol backbone. PA is then transferred to the inner mitochondrial membrane to continue cardiolipin synthesis. Fourth, magnesium-dependent phosphatidate cytidylyltransferase catalyzes the conversion of PA into CDP-diacylglycerol. Fifth, CDP-diacylglycerol--glycerol-3-phosphate 3-phosphatidyltransferase synthesizes phosphatidylglycerophosphate (PGP). Sixth, phosphatidylglycerophosphatase and protein-tyrosine phosphatase dephosphorylates PGP to form phosphatidylglycerol (PG). Last, cardiolipin synthase catalyzes the synthesis of cardiolipin by transferring a phosphatidyl group from a second CDP-diacylglycerol to PG. It requires a divalent metal cation cofactor.

References
PMID 16678169, PMID 21173190, PMID 22409430, PMID 16460752, PMID 24549054, PMID 7772607, PMID 14702039, PMID 17974005